A KEGG organism pathway
Organism: Paracoccus liaowanqingii (Prokaryotes > Bacteria > Alphaproteobacteria > Paracoccus)
Projected from a reference pathway through KEGG orthologs, so not all of it need apply to this organism.
Only part of this genome's gene assignments is listed here.

## Reaction sequence 1
1. Pyruvate => (S)-2-Acetolactate. (S)-2-Acetolactate + CO2 <=> 2 Pyruvate (R00226, EC 2.2.1.6). Catalysed by acetolactate synthase I/II/III large subunit: E4191_01695, E4191_12245; acetolactate synthase I/III small subunit: ilvN (E4191_12250).
2. (S)-2-Acetolactate <=> 3-Hydroxy-3-methyl-2-oxobutanoic acid (R05071, EC 1.1.1.86). Catalysed by ketol-acid reductoisomerase: ilvC (E4191_13820).
3. 3-Hydroxy-3-methyl-2-oxobutanoic acid => (R)-2,3-Dihydroxy-3-methylbutanoate. (R)-2,3-Dihydroxy-3-methylbutanoate + NADP+ <=> 3-Hydroxy-3-methyl-2-oxobutanoic acid + NADPH + H+ (R04440, EC 1.1.1.86). Catalysed by ketol-acid reductoisomerase: ilvC.
  Alternative to steps 2-3: (S)-2-Acetolactate => (R)-2,3-Dihydroxy-3-methylbutanoate. (R)-2,3-Dihydroxy-3-methylbutanoate + NADP+ <=> (S)-2-Acetolactate + NADPH + H+ (R04439, EC 1.1.1.86). Catalysed by ketol-acid reductoisomerase: ilvC.
4. (R)-2,3-Dihydroxy-3-methylbutanoate => 3-Methyl-2-oxobutanoic acid. (R)-2,3-Dihydroxy-3-methylbutanoate <=> 3-Methyl-2-oxobutanoic acid + H2O (R04441, EC 4.2.1.9). Catalysed by dihydroxy-acid dehydratase: ilvD (E4191_13835).
5. 3-Methyl-2-oxobutanoic acid <=> L-Valine. L-Valine + 2-Oxoglutarate <=> 3-Methyl-2-oxobutanoic acid + L-Glutamate (R01214, EC 2.6.1.42). Catalysed by branched-chain amino acid aminotransferase: E4191_06350, E4191_14275, E4191_15355.
6. New starting compound: 2-Oxobutanoate => (S)-2-Aceto-2-hydroxybutanoate. Pyruvate + 2-Oxobutanoate <=> (S)-2-Aceto-2-hydroxybutanoate + CO2 (R08648, EC 2.2.1.6). Catalysed by acetolactate synthase I/II/III large subunit: E4191_01695, E4191_12245; acetolactate synthase I/III small subunit: ilvN.
7. (S)-2-Aceto-2-hydroxybutanoate <=> (R)-3-Hydroxy-3-methyl-2-oxopentanoate (R05069, EC 1.1.1.86). Catalysed by ketol-acid reductoisomerase: ilvC.
8. (R)-3-Hydroxy-3-methyl-2-oxopentanoate => (R)-2,3-Dihydroxy-3-methylpentanoate. (R)-2,3-Dihydroxy-3-methylpentanoate + NADP+ <=> (R)-3-Hydroxy-3-methyl-2-oxopentanoate + NADPH + H+ (R05068, EC 1.1.1.86). Catalysed by ketol-acid reductoisomerase: ilvC.
9. (R)-2,3-Dihydroxy-3-methylpentanoate => (S)-3-Methyl-2-oxopentanoic acid. (R)-2,3-Dihydroxy-3-methylpentanoate <=> (S)-3-Methyl-2-oxopentanoic acid + H2O (R05070, EC 4.2.1.9). Catalysed by dihydroxy-acid dehydratase: ilvD.
10. (S)-3-Methyl-2-oxopentanoic acid <=> L-Isoleucine. L-Isoleucine + 2-Oxoglutarate <=> (S)-3-Methyl-2-oxopentanoic acid + L-Glutamate (R02199, EC 2.6.1.42). Catalysed by branched-chain amino acid aminotransferase: E4191_06350, E4191_14275, E4191_15355.

## Reaction sequence 2
1. Oxaloacetate + Acetyl-CoA => Citrate. Citrate + CoA <=> Acetyl-CoA + H2O + Oxaloacetate (R00351, EC 2.3.3.1). Catalysed by citrate synthase: E4191_13510.
2. Citrate => Isocitrate. Citrate <=> cis-Aconitate + H2O (R01325, EC 4.2.1.3). Catalysed by aconitate hydratase A / 2-methylisocitrate dehydratase: acnA (E4191_11475). Then: Isocitrate <=> cis-Aconitate + H2O (R01900, EC 4.2.1.3). Catalysed by aconitate hydratase A / 2-methylisocitrate dehydratase: acnA. Alternatively: Citrate <=> Isocitrate (R01324, EC 4.2.1.3). Catalysed by aconitate hydratase A / 2-methylisocitrate dehydratase: acnA.
3. Isocitrate => 2-Oxoglutarate. Isocitrate + NADP+ <=> Oxalosuccinate + NADPH + H+ (R01899, EC 1.1.1.42). Catalysed by isocitrate dehydrogenase: E4191_02955, E4191_10415. Then: Oxalosuccinate <=> 2-Oxoglutarate + CO2 (R00268, EC 1.1.1.42). Catalysed by isocitrate dehydrogenase: E4191_02955, E4191_10415. Alternatively: Isocitrate + NADP+ <=> 2-Oxoglutarate + CO2 + NADPH + H+ (R00267, EC 1.1.1.42). Catalysed by isocitrate dehydrogenase: E4191_02955, E4191_10415.

## Reaction sequence 3
1. L-Glutamate => N-Acetyl-L-glutamate. Acetyl-CoA + L-Glutamate <=> CoA + N-Acetyl-L-glutamate (R00259, EC 2.3.1.1). Catalysed by glutamate N-acetyltransferase / amino-acid N-acetyltransferase: argJ (E4191_02155).
2. N-Acetyl-L-glutamate => N-Acetyl-L-glutamate 5-phosphate. ATP + N-Acetyl-L-glutamate <=> ADP + N-Acetyl-L-glutamate 5-phosphate (R02649, EC 2.7.2.8). Catalysed by acetylglutamate kinase: argB (E4191_12910).
3. N-Acetyl-L-glutamate 5-phosphate => N-Acetyl-L-glutamate 5-semialdehyde. N-Acetyl-L-glutamate 5-semialdehyde + Orthophosphate + NADP+ <=> N-Acetyl-L-glutamate 5-phosphate + NADPH + H+ (R03443, EC 1.2.1.38). Catalysed by N-acetyl-gamma-glutamyl-phosphate reductase: argC (E4191_15695), E4191_17150.
4. N-Acetyl-L-glutamate 5-semialdehyde => N-Acetylornithine. N-Acetylornithine + 2-Oxoglutarate <=> N-Acetyl-L-glutamate 5-semialdehyde + L-Glutamate (R02283, EC 2.6.1.11). Catalysed by acetylornithine/N-succinyldiaminopimelate aminotransferase: E4191_13235.
5. N-Acetylornithine => L-Ornithine. N-Acetylornithine + H2O <=> Acetate + L-Ornithine (R00669, EC 3.5.1.16). Catalysed by acetylornithine deacetylase: E4191_16955, argE (E4191_22205). Alternatively: N-Acetylornithine + L-Glutamate <=> L-Ornithine + N-Acetyl-L-glutamate (R02282, EC 2.3.1.35). Catalysed by glutamate N-acetyltransferase / amino-acid N-acetyltransferase: argJ.

## Reaction sequence 4
1. 3-Methyl-2-oxobutanoic acid + Acetyl-CoA => alpha-Isopropylmalate. alpha-Isopropylmalate + CoA <=> Acetyl-CoA + 3-Methyl-2-oxobutanoic acid + H2O (R01213, EC 2.3.3.13). Catalysed by 2-isopropylmalate synthase: E4191_13335.
2. alpha-Isopropylmalate => (2R,3S)-3-Isopropylmalate. alpha-Isopropylmalate <=> 2-Isopropylmaleate + H2O (R03968, EC 4.2.1.33). Catalysed by 3-isopropylmalate/(R)-2-methylmalate dehydratase large subunit: leuC (E4191_01195); 3-isopropylmalate/(R)-2-methylmalate dehydratase small subunit: leuD (E4191_01185). Then: (2R,3S)-3-Isopropylmalate <=> 2-Isopropylmaleate + H2O (R04001, EC 4.2.1.33). Catalysed by 3-isopropylmalate/(R)-2-methylmalate dehydratase large subunit: leuC; 3-isopropylmalate/(R)-2-methylmalate dehydratase small subunit: leuD.
3. (2R,3S)-3-Isopropylmalate => 4-Methyl-2-oxopentanoate. (2R,3S)-3-Isopropylmalate + NAD+ <=> (2S)-2-Isopropyl-3-oxosuccinate + NADH + H+ (R04426, EC 1.1.1.85). Catalysed by 3-isopropylmalate dehydrogenase: leuB (E4191_15275), E4191_23150. Then: 4-Methyl-2-oxopentanoate + CO2 <=> (2S)-2-Isopropyl-3-oxosuccinate (R01652). Non-enzymatic.

## Reaction sequence 5
1. L-Aspartate => 4-Phospho-L-aspartate. ATP + L-Aspartate <=> ADP + 4-Phospho-L-aspartate (R00480, EC 2.7.2.4). Catalysed by aspartate kinase: E4191_09035, E4191_12815.
2. 4-Phospho-L-aspartate => L-Aspartate 4-semialdehyde. L-Aspartate 4-semialdehyde + Orthophosphate + NADP+ <=> 4-Phospho-L-aspartate + NADPH + H+ (R02291, EC 1.2.1.11). Catalysed by aspartate-semialdehyde dehydrogenase: E4191_15250.
3. L-Aspartate 4-semialdehyde => L-2,4-Diaminobutanoate. L-Glutamate + L-Aspartate 4-semialdehyde <=> 2-Oxoglutarate + L-2,4-Diaminobutanoate (R06977, EC 2.6.1.76). Catalysed by diaminobutyrate-2-oxoglutarate transaminase: ectB (E4191_09025).
4. L-2,4-Diaminobutanoate => N(gamma)-Acetyldiaminobutyrate. L-2,4-Diaminobutanoate + Acetyl-CoA <=> N(gamma)-Acetyldiaminobutyrate + CoA (R06978, EC 2.3.1.178). Catalysed by L-2,4-diaminobutyric acid acetyltransferase: ectA (E4191_09020).
5. N(gamma)-Acetyldiaminobutyrate => Ectoine. N(gamma)-Acetyldiaminobutyrate <=> H2O + Ectoine (R06979, EC 4.2.1.108). Catalysed by L-ectoine synthase: E4191_09030.

## Reaction sequence 6 (genes listed for only part of it)
1. Pyruvate => (R)-2-Methylmalate. Reaction R07399.
2. (R)-2-Methylmalate => 2-Methylmaleate. (R)-2-Methylmalate <=> 2-Methylmaleate + H2O (R03896, EC 4.2.1.35). Catalysed by 3-isopropylmalate/(R)-2-methylmalate dehydratase large subunit: leuC; 3-isopropylmalate/(R)-2-methylmalate dehydratase small subunit: leuD.
3. 2-Methylmaleate => D-erythro-3-Methylmalate. 2-Methylmaleate + H2O <=> D-erythro-3-Methylmalate (R03898, EC 4.2.1.35). Catalysed by 3-isopropylmalate/(R)-2-methylmalate dehydratase large subunit: leuC; 3-isopropylmalate/(R)-2-methylmalate dehydratase small subunit: leuD.
4. D-erythro-3-Methylmalate => 2-Oxobutanoate. 2-Oxobutanoate + CO2 + NADH + H+ <=> D-erythro-3-Methylmalate + NAD+ (R00994, EC 1.1.1.85). Catalysed by 3-isopropylmalate dehydrogenase: leuB, E4191_23150.

## Further reactions
  Links 2-Oxoglutarate + L-Phenylalanine and L-Glutamate + Phenylpyruvate. L-Phenylalanine + 2-Oxoglutarate <=> Phenylpyruvate + L-Glutamate (R00694, EC 2.6.1.1). Catalysed by aspartate aminotransferase: E4191_04355; aspartate aminotransferase: E4191_01710.
  Links 2-Oxoglutarate + L-Tyrosine and L-Glutamate + 3-(4-Hydroxyphenyl)pyruvate. L-Tyrosine + 2-Oxoglutarate <=> 3-(4-Hydroxyphenyl)pyruvate + L-Glutamate (R00734, EC 2.6.1.1). Catalysed by aspartate aminotransferase: E4191_04355; aspartate aminotransferase: E4191_01710.
  2-Oxoglutarate => Succinyl-CoA. 2-Oxoglutarate + CoA + NAD+ <=> Succinyl-CoA + CO2 + NADH + H+ (R08549, EC 1.2.1.105). Catalysed by 2-oxoglutarate dehydrogenase E1 component: E4191_08505; dihydrolipoyl dehydrogenase: lpdA (E4191_08525), lpdA (E4191_11895), E4191_21750; 2-oxoglutarate dehydrogenase E2 component (dihydrolipoamide succinyltransferase): odhB (E4191_08510).
  2-Oxoadipate => Glutaryl-CoA. 2-Oxoadipate + CoA + NAD+ <=> Glutaryl-CoA + CO2 + NADH + H+ (R01933, EC 1.2.1.-). Catalysed by dihydrolipoyl dehydrogenase: lpdA, E4191_21750; 2-oxoglutarate dehydrogenase E2 component (dihydrolipoamide succinyltransferase): odhB.
  Pyruvate => Acetyl-CoA. Pyruvate + CoA + NAD+ <=> Acetyl-CoA + CO2 + NADH + H+ (R00209, EC 1.2.1.104). Catalysed by pyruvate dehydrogenase E1 component subunit alpha: pdhA (E4191_03370); pyruvate dehydrogenase E1 component subunit beta: E4191_03365; dihydrolipoyl dehydrogenase: lpdA, E4191_21750; pyruvate dehydrogenase E2 component (dihydrolipoyllysine-residue acetyltransferase): E4191_03360.
  3-Methyl-2-oxobutanoic acid => 2-Methylpropanoyl-CoA. 3-Methyl-2-oxobutanoic acid + CoA + NAD+ <=> 2-Methylpropanoyl-CoA + CO2 + NADH + H+ (R01210, EC 1.2.1.25). Catalysed by dihydrolipoyl dehydrogenase: lpdA, E4191_21750.
  2-Oxobutanoate <=> (S)-2-Aminobutanoate. (S)-2-Aminobutanoate + 2-Oxoglutarate <=> 2-Oxobutanoate + L-Glutamate (R10991, EC 2.6.1.42). Catalysed by branched-chain amino acid aminotransferase: E4191_06350, E4191_14275, E4191_15355.
  (S)-3-Methyl-2-oxopentanoic acid => (S)-2-Methylbutanoyl-CoA. (S)-3-Methyl-2-oxopentanoic acid + CoA + NAD+ <=> (S)-2-Methylbutanoyl-CoA + CO2 + NADH + H+ (R03171, EC 1.2.1.25). Catalysed by dihydrolipoyl dehydrogenase: lpdA, E4191_21750.
  Oxaloacetate <=> L-Aspartate. L-Aspartate + 2-Oxoglutarate <=> Oxaloacetate + L-Glutamate (R00355, EC 2.6.1.1). Catalysed by aspartate aminotransferase: E4191_04355; aspartate aminotransferase: E4191_01710.
  alpha-Isopropylmalate => (2R,3S)-3-Isopropylmalate. (2R,3S)-3-Isopropylmalate <=> alpha-Isopropylmalate (R10170, EC 4.2.1.33). Catalysed by 3-isopropylmalate/(R)-2-methylmalate dehydratase large subunit: leuC; 3-isopropylmalate/(R)-2-methylmalate dehydratase small subunit: leuD.
  (2R,3S)-3-Isopropylmalate => 4-Methyl-2-oxopentanoate. (2R,3S)-3-Isopropylmalate + NAD+ <=> 4-Methyl-2-oxopentanoate + CO2 + NADH + H+ (R10052, EC 1.1.1.85). Catalysed by 3-isopropylmalate dehydrogenase: leuB, E4191_23150.
  4-Methyl-2-oxopentanoate <=> L-Leucine. L-Leucine + 2-Oxoglutarate <=> 4-Methyl-2-oxopentanoate + L-Glutamate (R01090, EC 2.6.1.42). Catalysed by branched-chain amino acid aminotransferase: E4191_06350, E4191_14275, E4191_15355.
  4-Methyl-2-oxopentanoate => 3-Methylbutanoyl-CoA. 4-Methyl-2-oxopentanoate + CoA + NAD+ <=> 3-Methylbutanoyl-CoA + CO2 + NADH + H+ (R01651, EC 1.2.1.25). Catalysed by dihydrolipoyl dehydrogenase: lpdA, E4191_21750.
  L-Alanine <=> Pyruvate. L-Alanine + Glyoxylate <=> Pyruvate + Glycine (R00369, EC 2.6.1.44). Catalysed by alanine-glyoxylate transaminase / serine-glyoxylate transaminase / serine-pyruvate transaminase: E4191_02350.
  2-(2'-Methylthio)ethylmalic acid <=> 3-(2'-Methylthio)ethylmalic acid (R08620, EC 4.2.1.170). Catalysed by 3-isopropylmalate/(R)-2-methylmalate dehydratase large subunit: leuC.
  Links 2-Oxo-5-methylthiopentanoic acid and Homomethionine. 2-Oxo-5-methylthiopentanoic acid + L-Amino acid <=> Homomethionine + 2-Oxo acid (R08622, EC 2.6.1.-). Catalysed by branched-chain amino acid aminotransferase: E4191_06350, E4191_14275, E4191_15355.
  2-(3'-Methylthio)propylmalic acid <=> 3-(3'-Methylthio)propylmalic acid (R08624, EC 4.2.1.170). Catalysed by 3-isopropylmalate/(R)-2-methylmalate dehydratase large subunit: leuC.
  Links 2-Oxo-6-methylthiohexanoic acid and Dihomomethionine. 2-Oxo-6-methylthiohexanoic acid + L-Amino acid <=> Dihomomethionine + 2-Oxo acid (R08626, EC 2.6.1.-). Catalysed by branched-chain amino acid aminotransferase: E4191_06350, E4191_14275, E4191_15355.
  2-(4'-Methylthio)butylmalic acid <=> 3-(4'-Methylthio)butylmalic acid (R08628, EC 4.2.1.170). Catalysed by 3-isopropylmalate/(R)-2-methylmalate dehydratase large subunit: leuC.
  2-(5'-Methylthio)pentylmalic acid <=> 3-(5'-Methylthio)pentylmalic acid (R08634, EC 4.2.1.170). Catalysed by 3-isopropylmalate/(R)-2-methylmalate dehydratase large subunit: leuC.
  2-(6'-Methylthio)hexylmalic acid <=> 3-(6'-Methylthio)hexylmalic acid (R08641, EC 4.2.1.170). Catalysed by 3-isopropylmalate/(R)-2-methylmalate dehydratase large subunit: leuC.
  2-(7'-Methylthio)heptylmalic acid <=> 3-(7'-Methylthio)heptylmalic acid (R08645, EC 4.2.1.170). Catalysed by 3-isopropylmalate/(R)-2-methylmalate dehydratase large subunit: leuC.

The pathway described above: 2-Oxocarboxylic acid metabolism - Paracoccus liaowanqingii
KEGG pathway plia01210
Class: Pathway map

## Modules complete in this genome
  Valine/isoleucine biosynthesis, pyruvate => valine / 2-oxobutanoate => isoleucine (M00019)
  Ornithine biosynthesis, glutamate => ornithine (M00028)
  Ectoine biosynthesis, aspartate => ectoine (M00033)
  Citrate cycle, first carbon oxidation, oxaloacetate => 2-oxoglutarate (M00010)
  Citrate cycle, second carbon oxidation, 2-oxoglutarate => oxaloacetate (M00011)
  Leucine biosynthesis, 2-oxoisovalerate => 2-oxoisocaproate (M00432)
  Pyruvate oxidation, pyruvate => acetyl-CoA (M00307)
